Pathway: Biosynthesis of secondary metabolites - Pseudomonas sp. Stari2 (part 1 of 3)
KEGG pathway psdt01110
Organism: Pseudomonas sp. Stari2 (Prokaryotes > Bacteria > other Gammaproteobacteria > Pseudomonas)
Projected from a reference pathway through KEGG orthologs, so not all of it need apply to this organism.
Only part of this genome's gene assignments is listed here.
Class: Pathway map

[Valine/isoleucine biosynthesis, pyruvate => valine / 2-oxobutanoate => isoleucine (module M00019, complete in this genome)]
Step 1: Pyruvate <=> (S)-2-Acetolactate. (S)-2-Acetolactate + CO2 <=> 2 Pyruvate (R00226, EC 2.2.1.6). Catalysed by acetolactate synthase I/II/III large subunit: NH234_23575, NH234_25285; acetolactate synthase I/III small subunit: ilvN (NH234_25280).
Step 2: (S)-2-Acetolactate <=> 3-Hydroxy-3-methyl-2-oxobutanoic acid (R05071, EC 1.1.1.86). Catalysed by ketol-acid reductoisomerase: ilvC (NH234_25275).
Step 3: 3-Hydroxy-3-methyl-2-oxobutanoic acid <=> (R)-2,3-Dihydroxy-3-methylbutanoate. (R)-2,3-Dihydroxy-3-methylbutanoate + NADP+ <=> 3-Hydroxy-3-methyl-2-oxobutanoic acid + NADPH + H+ (R04440, EC 1.1.1.86). Catalysed by ketol-acid reductoisomerase: ilvC.
- Alternative to steps 2-3: (S)-2-Acetolactate => (R)-2,3-Dihydroxy-3-methylbutanoate. (R)-2,3-Dihydroxy-3-methylbutanoate + NADP+ <=> (S)-2-Acetolactate + NADPH + H+ (R04439, EC 1.1.1.86). Catalysed by ketol-acid reductoisomerase: ilvC.
Step 4: (R)-2,3-Dihydroxy-3-methylbutanoate <=> 3-Methyl-2-oxobutanoic acid. (R)-2,3-Dihydroxy-3-methylbutanoate <=> 3-Methyl-2-oxobutanoic acid + H2O (R04441, EC 4.2.1.9). Catalysed by dihydroxy-acid dehydratase: ilvD (NH234_28195).
Step 5: 3-Methyl-2-oxobutanoic acid <=> L-Valine. L-Valine + 2-Oxoglutarate <=> 3-Methyl-2-oxobutanoic acid + L-Glutamate (R01214, EC 2.6.1.42). Catalysed by branched-chain amino acid aminotransferase: NH234_18600.
Step 6: New starting compound: 2-Oxobutanoate <=> (S)-2-Aceto-2-hydroxybutanoate. Pyruvate + 2-Oxobutanoate <=> (S)-2-Aceto-2-hydroxybutanoate + CO2 (R08648, EC 2.2.1.6). Catalysed by acetolactate synthase I/II/III large subunit: NH234_23575, NH234_25285; acetolactate synthase I/III small subunit: ilvN.
Step 7: (S)-2-Aceto-2-hydroxybutanoate <=> (R)-3-Hydroxy-3-methyl-2-oxopentanoate (R05069, EC 1.1.1.86). Catalysed by ketol-acid reductoisomerase: ilvC.
Step 8: (R)-3-Hydroxy-3-methyl-2-oxopentanoate <=> (R)-2,3-Dihydroxy-3-methylpentanoate. (R)-2,3-Dihydroxy-3-methylpentanoate + NADP+ <=> (R)-3-Hydroxy-3-methyl-2-oxopentanoate + NADPH + H+ (R05068, EC 1.1.1.86). Catalysed by ketol-acid reductoisomerase: ilvC.
Step 9: (R)-2,3-Dihydroxy-3-methylpentanoate <=> (S)-3-Methyl-2-oxopentanoic acid. (R)-2,3-Dihydroxy-3-methylpentanoate <=> (S)-3-Methyl-2-oxopentanoic acid + H2O (R05070, EC 4.2.1.9). Catalysed by dihydroxy-acid dehydratase: ilvD.
Step 10: (S)-3-Methyl-2-oxopentanoic acid <=> L-Isoleucine. L-Isoleucine + 2-Oxoglutarate <=> (S)-3-Methyl-2-oxopentanoic acid + L-Glutamate (R02199, EC 2.6.1.42). Catalysed by branched-chain amino acid aminotransferase: NH234_18600.

[Heme biosynthesis, plants and bacteria, glutamate => heme (module M00121, complete in this genome)]
Step 1: L-Glutamate <=> L-Glutamyl-tRNA(Glu). tRNA(Glu) + L-Glutamate + ATP <=> L-Glutamyl-tRNA(Glu) + Diphosphate + AMP (R05578, EC 6.1.1.17). Catalysed by glutamyl-tRNA synthetase: gltX (NH234_10735).
Step 2: L-Glutamyl-tRNA(Glu) <=> (S)-4-Amino-5-oxopentanoate. L-Glutamyl-tRNA(Glu) + NADPH + H+ <=> (S)-4-Amino-5-oxopentanoate + tRNA(Glu) + NADP+ (R04109, EC 1.2.1.70). Catalysed by glutamyl-tRNA reductase: hemA (NH234_25020).
Step 3: (S)-4-Amino-5-oxopentanoate <=> 5-Aminolevulinate. 5-Aminolevulinate <=> (S)-4-Amino-5-oxopentanoate (R02272, EC 5.4.3.8). Catalysed by glutamate-1-semialdehyde 2,1-aminomutase: hemL (NH234_26095).
Step 4: 5-Aminolevulinate <=> Porphobilinogen. 2 5-Aminolevulinate <=> Porphobilinogen + 2 H2O (R00036, EC 4.2.1.24). Catalysed by porphobilinogen synthase: hemB (NH234_19900), hemB (NH234_28730).
Step 5: Porphobilinogen <=> Hydroxymethylbilane. 4 Porphobilinogen + H2O <=> Hydroxymethylbilane + 4 Ammonia (R00084, EC 2.5.1.61). Catalysed by hydroxymethylbilane synthase: hemC (NH234_28840).
Step 6: Hydroxymethylbilane <=> Uroporphyrinogen III. Hydroxymethylbilane <=> Uroporphyrinogen III + H2O (R03165, EC 4.2.1.75). Catalysed by uroporphyrinogen-III synthase: NH234_28835.
Step 7: Uroporphyrinogen III <=> Coproporphyrinogen III. Uroporphyrinogen III <=> Coproporphyrinogen III + 4 CO2 (R03197, EC 4.1.1.37). Catalysed by uroporphyrinogen decarboxylase: hemE (NH234_02995).
Step 8: Coproporphyrinogen III <=> Protoporphyrinogen IX. Coproporphyrinogen III + Oxygen <=> Protoporphyrinogen IX + 2 CO2 + 2 H2O (R03220, EC 1.3.3.3). Catalysed by coproporphyrinogen III oxidase: hemF (NH234_01075). Alternatively: Coproporphyrinogen III + 2 S-Adenosyl-L-methionine <=> Protoporphyrinogen IX + 2 CO2 + 2 L-Methionine + 2 5'-Deoxyadenosine (R06895, EC 1.3.98.3). Catalysed by oxygen-independent coproporphyrinogen III oxidase: hemN (NH234_10420).
Step 9: Protoporphyrinogen IX => Protoporphyrin. Protoporphyrinogen IX + 3 Acceptor <=> Protoporphyrin + 3 Reduced acceptor (R12605, EC 1.3.99.-). Catalysed by protoporphyrinogen IX oxidase: hemJ (NH234_26945).
Step 10: Protoporphyrin <=> Heme. Protoporphyrin + Fe2+ <=> Heme + 2 H+ (R00310, EC 4.98.1.1). Catalysed by protoporphyrin/coproporphyrin ferrochelatase: hemH (NH234_24925).

[Riboflavin biosynthesis, plants and bacteria, GTP => riboflavin/FMN/FAD (module M00125, complete in this genome)]
Step 1: GTP <=> 2,5-Diamino-6-(5-phospho-D-ribosylamino)pyrimidin-4(3H)-one. GTP + 4 H2O <=> Formate + 2,5-Diamino-6-(5-phospho-D-ribosylamino)pyrimidin-4(3H)-one + 2 Orthophosphate (R00425, EC 3.5.4.25). Catalysed by GTP cyclohydrolase II: ribA (NH234_26430); 3,4-dihydroxy 2-butanone 4-phosphate synthase / GTP cyclohydrolase II: ribBA (NH234_17525), ribBA (NH234_26460).
Step 2: 2,5-Diamino-6-(5-phospho-D-ribosylamino)pyrimidin-4(3H)-one <=> 5-Amino-6-(5'-phosphoribosylamino)uracil. 2,5-Diamino-6-(5-phospho-D-ribosylamino)pyrimidin-4(3H)-one + H2O <=> 5-Amino-6-(5'-phosphoribosylamino)uracil + Ammonia (R03459, EC 3.5.4.26). Catalysed by diaminohydroxyphosphoribosylaminopyrimidine deaminase / 5-amino-6-(5-phosphoribosylamino)uracil reductase: ribD (NH234_26470).
Step 3: 5-Amino-6-(5'-phosphoribosylamino)uracil <=> 5-Amino-6-(5'-phospho-D-ribitylamino)uracil. 5-Amino-6-(5'-phospho-D-ribitylamino)uracil + NADP+ <=> 5-Amino-6-(5'-phosphoribosylamino)uracil + NADPH + H+ (R03458, EC 1.1.1.193). Catalysed by diaminohydroxyphosphoribosylaminopyrimidine deaminase / 5-amino-6-(5-phosphoribosylamino)uracil reductase: ribD.
Step 4: 5-Amino-6-(5'-phospho-D-ribitylamino)uracil <=> 5-Amino-6-(1-D-ribitylamino)uracil. 5-Amino-6-(5'-phospho-D-ribitylamino)uracil + H2O <=> 5-Amino-6-(1-D-ribitylamino)uracil + Orthophosphate (R07280, EC 3.1.3.104). Catalysed by FMN hydrolase / 5-amino-6-(5-phospho-D-ribitylamino)uracil phosphatase: NH234_28915.
Step 5: New starting compound: D-Ribulose 5-phosphate <=> L-3,4-Dihydroxybutan-2-one 4-phosphate. D-Ribulose 5-phosphate <=> L-3,4-Dihydroxybutan-2-one 4-phosphate + Formate (R07281, EC 4.1.99.12). Catalysed by 3,4-dihydroxy 2-butanone 4-phosphate synthase / GTP cyclohydrolase II: ribBA.
Step 6: 5-Amino-6-(1-D-ribitylamino)uracil + L-3,4-Dihydroxybutan-2-one 4-phosphate <=> 6,7-Dimethyl-8-(D-ribityl)lumazine. 5-Amino-6-(1-D-ribitylamino)uracil + L-3,4-Dihydroxybutan-2-one 4-phosphate <=> 6,7-Dimethyl-8-(D-ribityl)lumazine + 2 H2O + Orthophosphate (R04457, EC 2.5.1.78). Catalysed by 6,7-dimethyl-8-ribityllumazine synthase: NH234_22625, ribE (NH234_26455).
Step 7: 6,7-Dimethyl-8-(D-ribityl)lumazine <=> Riboflavin. 2 6,7-Dimethyl-8-(D-ribityl)lumazine <=> Riboflavin + 5-Amino-6-(1-D-ribitylamino)uracil (R00066, EC 2.5.1.9). Catalysed by riboflavin synthase: NH234_26465.
Step 8: Riboflavin <=> FMN. ATP + Riboflavin <=> ADP + FMN (R00549, EC 2.7.1.26). Catalysed by riboflavin kinase / FMN adenylyltransferase: ribF (NH234_25630).
Step 9: FMN <=> FAD. ATP + FMN <=> Diphosphate + FAD (R00161, EC 2.7.7.2). Catalysed by riboflavin kinase / FMN adenylyltransferase: ribF.

[Histidine biosynthesis, PRPP => histidine (module M00026, complete in this genome)]
Step 1: 5-Phospho-alpha-D-ribose 1-diphosphate <=> 1-(5-Phospho-D-ribosyl)-ATP. 1-(5-Phospho-D-ribosyl)-ATP + Diphosphate <=> ATP + 5-Phospho-alpha-D-ribose 1-diphosphate (R01071, EC 2.4.2.17). Catalysed by ATP phosphoribosyltransferase: hisG (NH234_05390); ATP phosphoribosyltransferase regulatory subunit: NH234_03545.
Step 2: 1-(5-Phospho-D-ribosyl)-ATP <=> Phosphoribosyl-AMP. 1-(5-Phospho-D-ribosyl)-ATP + H2O <=> Phosphoribosyl-AMP + Diphosphate (R04035, EC 3.6.1.31). Catalysed by phosphoribosyl-ATP pyrophosphohydrolase: NH234_02835.
Step 3: Phosphoribosyl-AMP <=> 5-(5-Phospho-D-ribosylaminoformimino)-1-(5-phosphoribosyl)-imidazole-4-carboxamide. Phosphoribosyl-AMP + H2O <=> 5-(5-Phospho-D-ribosylaminoformimino)-1-(5-phosphoribosyl)-imidazole-4-carboxamide (R04037, EC 3.5.4.19). Catalysed by phosphoribosyl-AMP cyclohydrolase: hisI (NH234_02840).
Step 4: 5-(5-Phospho-D-ribosylaminoformimino)-1-(5-phosphoribosyl)-imidazole-4-carboxamide <=> N-(5'-Phospho-D-1'-ribulosylformimino)-5-amino-1-(5''-phospho-D-ribosyl)-4-imidazolecarboxamide (R04640, EC 5.3.1.16). Catalysed by phosphoribosylformimino-5-aminoimidazole carboxamide ribotide isomerase: hisA (NH234_02555).
Step 5: N-(5'-Phospho-D-1'-ribulosylformimino)-5-amino-1-(5''-phospho-D-ribosyl)-4-imidazolecarboxamide <=> D-erythro-1-(Imidazol-4-yl)glycerol 3-phosphate. N-(5'-Phospho-D-1'-ribulosylformimino)-5-amino-1-(5''-phospho-D-ribosyl)-4-imidazolecarboxamide + L-Glutamine <=> D-erythro-1-(Imidazol-4-yl)glycerol 3-phosphate + 1-(5'-Phosphoribosyl)-5-amino-4-imidazolecarboxamide + L-Glutamate (R04558, EC 4.3.2.10). Catalysed by imidazole glycerol-phosphate synthase subunit HisF: hisF (NH234_02560); imidazole glycerol-phosphate synthase subunit HisH: hisH (NH234_02545).
Step 6: D-erythro-1-(Imidazol-4-yl)glycerol 3-phosphate <=> 3-(Imidazol-4-yl)-2-oxopropyl phosphate. D-erythro-1-(Imidazol-4-yl)glycerol 3-phosphate <=> 3-(Imidazol-4-yl)-2-oxopropyl phosphate + H2O (R03457, EC 4.2.1.19). Catalysed by imidazoleglycerol-phosphate dehydratase: hisB (NH234_02540).
Step 7: 3-(Imidazol-4-yl)-2-oxopropyl phosphate <=> L-Histidinol phosphate. L-Histidinol phosphate + 2-Oxoglutarate <=> 3-(Imidazol-4-yl)-2-oxopropyl phosphate + L-Glutamate (R03243, EC 2.6.1.9). Catalysed by histidinol-phosphate aminotransferase: hisC (NH234_05400), hisC (NH234_21620).
Step 8: L-Histidinol phosphate <=> L-Histidinol. Reaction R03013.
Step 9: L-Histidinol <=> L-Histidinal. L-Histidinol + NAD+ <=> L-Histidinal + NADH + H+ (R03012, EC 1.1.1.23). Catalysed by histidinol dehydrogenase: hisD (NH234_05395).
Step 10: L-Histidinal <=> L-Histidine. L-Histidinal + H2O + NAD+ <=> L-Histidine + NADH + H+ (R01163, EC 1.1.1.23). Catalysed by histidinol dehydrogenase: hisD.

[Siroheme biosynthesis, glutamyl-tRNA => siroheme (module M00846, complete in this genome)]
Step 1: L-Glutamyl-tRNA(Glu) <=> (S)-4-Amino-5-oxopentanoate. Reaction R04109 (hemA), as in step 2 of module M00121.
Step 2: (S)-4-Amino-5-oxopentanoate <=> 5-Aminolevulinate. Reaction R02272 (hemL), as in step 3 of module M00121.
Step 3: 5-Aminolevulinate <=> Porphobilinogen. Reaction R00036 (hemB), as in step 4 of module M00121.
Step 4: Porphobilinogen <=> Hydroxymethylbilane. Reaction R00084 (hemC), as in step 5 of module M00121.
Step 5: Hydroxymethylbilane <=> Uroporphyrinogen III. Reaction R03165 (NH234_28835), as in step 6 of module M00121.
Step 6: Uroporphyrinogen III <=> Precorrin 2. 2 S-Adenosyl-L-methionine + Uroporphyrinogen III <=> 2 S-Adenosyl-L-homocysteine + Precorrin 2 (R03194, EC 2.1.1.107). Catalysed by uroporphyrin-III C-methyltransferase / precorrin-2 dehydrogenase / sirohydrochlorin ferrochelatase: cysG (NH234_19025); uroporphyrin-III C-methyltransferase: cobA (NH234_10245); uroporphyrin-III C-methyltransferase: NH234_28830.
Step 7: Precorrin 2 <=> Sirohydrochlorin. Precorrin 2 + NAD+ <=> Sirohydrochlorin + NADH + H+ (R03947, EC 1.3.1.76). Catalysed by uroporphyrin-III C-methyltransferase / precorrin-2 dehydrogenase / sirohydrochlorin ferrochelatase: cysG.
Step 8: Sirohydrochlorin <=> Siroheme. Siroheme + 2 H+ <=> Fe2+ + Sirohydrochlorin (R02864, EC 4.99.1.4). Catalysed by uroporphyrin-III C-methyltransferase / precorrin-2 dehydrogenase / sirohydrochlorin ferrochelatase: cysG.

[Threonine biosynthesis, aspartate => homoserine => threonine (module M00018, complete in this genome)]
Step 1: L-Aspartate <=> 4-Phospho-L-aspartate. ATP + L-Aspartate <=> ADP + 4-Phospho-L-aspartate (R00480, EC 2.7.2.4). Catalysed by aspartate kinase: NH234_22610.
Step 2: 4-Phospho-L-aspartate <=> L-Aspartate 4-semialdehyde. L-Aspartate 4-semialdehyde + Orthophosphate + NADP+ <=> 4-Phospho-L-aspartate + NADPH + H+ (R02291, EC 1.2.1.11). Catalysed by aspartate-semialdehyde dehydrogenase: asd (NH234_10815).
Step 3: L-Aspartate 4-semialdehyde <=> L-Homoserine. L-Homoserine + NAD+ <=> L-Aspartate 4-semialdehyde + NADH + H+ (R01773, EC 1.1.1.3). Catalysed by homoserine dehydrogenase: NH234_06150. Alternatively: L-Homoserine + NADP+ <=> L-Aspartate 4-semialdehyde + NADPH + H+ (R01775, EC 1.1.1.3). Catalysed by homoserine dehydrogenase: NH234_06150.
Step 4: L-Homoserine <=> O-Phospho-L-homoserine. ATP + L-Homoserine <=> ADP + O-Phospho-L-homoserine (R01771, EC 2.7.1.39). Catalysed by phosphoserine / homoserine phosphotransferase: thrH (NH234_10135); homoserine kinase type II: NH234_01250.
Step 5: O-Phospho-L-homoserine <=> L-Threonine. O-Phospho-L-homoserine + H2O <=> L-Threonine + Orthophosphate (R01466, EC 4.2.3.1). Catalysed by threonine synthase: thrC (NH234_06155).

[Ubiquinone biosynthesis, prokaryotes, chorismate (+ polyprenyl-PP) => ubiquinol (module M00117, complete in this genome)]
Step 1: Chorismate <=> 4-Hydroxybenzoate. 4-Hydroxybenzoate + Pyruvate <=> Chorismate (R01302, EC 4.1.3.40). Catalysed by chorismate lyase: NH234_00445.
Step 2: 4-Hydroxybenzoate + all-trans-Polyprenyl diphosphate <=> 4-Hydroxy-3-polyprenylbenzoate. all-trans-Polyprenyl diphosphate + 4-Hydroxybenzoate <=> 4-Hydroxy-3-polyprenylbenzoate + Diphosphate (R05000, EC 2.5.1.39). Catalysed by 4-hydroxybenzoate polyprenyltransferase: ubiA (NH234_00450).
Step 3: 4-Hydroxy-3-polyprenylbenzoate <=> 2-Polyprenylphenol. 2-Polyprenylphenol + CO2 <=> 4-Hydroxy-3-polyprenylbenzoate (R04985, EC 4.1.1.98). Catalysed by 4-hydroxy-3-polyprenylbenzoate decarboxylase: ubiD (NH234_28675); flavin prenyltransferase: NH234_18465, ubiX (NH234_26295).
Step 4: 2-Polyprenylphenol <=> 2-Polyprenyl-6-hydroxyphenol. Reaction R08768.
Step 5: 2-Polyprenyl-6-hydroxyphenol <=> 2-Polyprenyl-6-methoxyphenol. Reaction R08769.
Step 6: 2-Polyprenyl-6-methoxyphenol <=> 2-Methoxy-6-all-trans-polyprenyl-1,4-benzoquinol. 2-Polyprenyl-6-methoxyphenol + Oxygen <=> 2-Methoxy-6-all-trans-polyprenyl-1,4-benzoquinol + H2O (R12658, EC 1.14.13.-). Catalysed by 2-octaprenyl-6-methoxyphenol hydroxylase: ubiH (NH234_28580).
Step 7: 2-Methoxy-6-all-trans-polyprenyl-1,4-benzoquinol <=> 5-Methoxy-2-methyl-3-(all-trans-polyprenyl)benzene-1,4-diol. S-Adenosyl-L-methionine + 2-Methoxy-6-all-trans-polyprenyl-1,4-benzoquinol <=> S-Adenosyl-L-homocysteine + 5-Methoxy-2-methyl-3-(all-trans-polyprenyl)benzene-1,4-diol (R09737, EC 2.1.1.201). Catalysed by demethylmenaquinone methyltransferase / 2-methoxy-6-polyprenyl-1,4-benzoquinol methylase: ubiE (NH234_02855).
Step 8: 5-Methoxy-2-methyl-3-(all-trans-polyprenyl)benzene-1,4-diol <=> 3-Demethylubiquinol. Reaction R12067.
Step 9: 3-Demethylubiquinol <=> Ubiquinol. Reaction R12657.

[Tryptophan biosynthesis, chorismate => tryptophan (module M00023, complete in this genome)]
Step 1: Chorismate <=> Anthranilate. Chorismate + Ammonia <=> Anthranilate + Pyruvate + H2O (R00985, EC 4.1.3.27). Catalysed by anthranilate synthase component I: trpE (NH234_27015). Alternatively: Chorismate + L-Glutamine <=> Anthranilate + Pyruvate + L-Glutamate (R00986, EC 4.1.3.27). Catalysed by anthranilate synthase component I: trpE.
Step 2: Anthranilate <=> N-(5-Phospho-D-ribosyl)anthranilate. Reaction R01073.
Step 3: N-(5-Phospho-D-ribosyl)anthranilate <=> 1-(2-Carboxyphenylamino)-1-deoxy-D-ribulose 5-phosphate. Reaction R03509.
Step 4: 1-(2-Carboxyphenylamino)-1-deoxy-D-ribulose 5-phosphate <=> Indoleglycerol phosphate. 1-(2-Carboxyphenylamino)-1-deoxy-D-ribulose 5-phosphate <=> Indoleglycerol phosphate + CO2 + H2O (R03508, EC 4.1.1.48). Catalysed by indole-3-glycerol phosphate synthase: trpC (NH234_26995).
Step 5: Indoleglycerol phosphate <=> L-Tryptophan. L-Serine + Indoleglycerol phosphate <=> L-Tryptophan + D-Glyceraldehyde 3-phosphate + H2O (R02722, EC 4.2.1.20). Catalysed by tryptophan synthase alpha chain: trpA (NH234_01475); tryptophan synthase beta chain: trpB (NH234_01470).

[Leucine biosynthesis, 2-oxoisovalerate => 2-oxoisocaproate (module M00432, complete in this genome)]
Step 1: 3-Methyl-2-oxobutanoic acid + Acetyl-CoA <=> alpha-Isopropylmalate. alpha-Isopropylmalate + CoA <=> Acetyl-CoA + 3-Methyl-2-oxobutanoic acid + H2O (R01213, EC 2.3.3.13). Catalysed by 2-isopropylmalate synthase: leuA (NH234_24235).
Step 2: alpha-Isopropylmalate <=> (2R,3S)-3-Isopropylmalate. alpha-Isopropylmalate <=> 2-Isopropylmaleate + H2O (R03968, EC 4.2.1.33). Catalysed by 3-isopropylmalate/(R)-2-methylmalate dehydratase large subunit: leuC (NH234_10795); 3-isopropylmalate/(R)-2-methylmalate dehydratase small subunit: leuD (NH234_10800), leuD (NH234_13490). Then: (2R,3S)-3-Isopropylmalate <=> 2-Isopropylmaleate + H2O (R04001, EC 4.2.1.33). Catalysed by 3-isopropylmalate/(R)-2-methylmalate dehydratase large subunit: leuC; 3-isopropylmalate/(R)-2-methylmalate dehydratase small subunit: leuD.
Step 3: (2R,3S)-3-Isopropylmalate => 4-Methyl-2-oxopentanoate. (2R,3S)-3-Isopropylmalate + NAD+ <=> (2S)-2-Isopropyl-3-oxosuccinate + NADH + H+ (R04426, EC 1.1.1.85). Catalysed by 3-isopropylmalate dehydrogenase: leuB (NH234_10810). Then: 4-Methyl-2-oxopentanoate + CO2 <=> (2S)-2-Isopropyl-3-oxosuccinate (R01652). Non-enzymatic.

[Phenylalanine biosynthesis, chorismate => phenylpyruvate => phenylalanine (module M00024, complete in this genome)]
Step 1: Chorismate <=> Prephenate (R01715, EC 5.4.99.5). Catalysed by chorismate mutase / prephenate dehydratase: pheA (NH234_21625).
Step 2: Prephenate <=> Phenylpyruvate. Prephenate <=> Phenylpyruvate + H2O + CO2 (R01373, EC 4.2.1.51). Catalysed by chorismate mutase / prephenate dehydratase: pheA.
Step 3: Phenylpyruvate <=> L-Phenylalanine. L-Phenylalanine + 2-Oxoglutarate <=> Phenylpyruvate + L-Glutamate (R00694, EC 2.6.1.1, 2.6.1.57, 2.6.1.9). Catalysed by aspartate aminotransferase: NH234_08820; histidinol-phosphate aminotransferase: hisC; aromatic-amino-acid transaminase: NH234_10715.

[dTDP-L-Rha biosynthesis, Glc-1P => dTDP-L-Rha (module M00793, complete in this genome)]
Step 1: D-Glucose 1-phosphate <=> dTDP-glucose. dTTP + D-Glucose 1-phosphate <=> Diphosphate + dTDP-glucose (R02328, EC 2.7.7.24). Catalysed by glucose-1-phosphate thymidylyltransferase: rfbA (NH234_04445), rfbA (NH234_21575).
Step 2: dTDP-glucose <=> dTDP-4-oxo-6-deoxy-D-glucose. dTDP-glucose <=> dTDP-4-oxo-6-deoxy-D-glucose + H2O (R06513, EC 4.2.1.46). Catalysed by dTDP-glucose 4,6-dehydratase: rfbB (NH234_04440), rfbB (NH234_21585).
Step 3: dTDP-4-oxo-6-deoxy-D-glucose <=> dTDP-4-dehydro-beta-L-rhamnose (R06514, EC 5.1.3.13). Catalysed by dTDP-4-dehydrorhamnose 3,5-epimerase: rfbC (NH234_02360), rfbC (NH234_08900).
Step 4: dTDP-4-dehydro-beta-L-rhamnose <=> dTDP-L-rhamnose. Reaction R02777.

[Cysteine biosynthesis, serine => cysteine (module M00021, complete in this genome)]
Step 1: L-Serine <=> O-Acetyl-L-serine. L-Serine + Acetyl-CoA <=> O-Acetyl-L-serine + CoA (R00586, EC 2.3.1.30). Catalysed by serine O-acetyltransferase: NH234_02160, cysE (NH234_24335).
Step 2: O-Acetyl-L-serine + Hydrogen sulfide <=> L-Cysteine. O-Acetyl-L-serine + Hydrogen sulfide <=> L-Cysteine + Acetate (R00897, EC 2.5.1.47). Catalysed by cysteine synthase: NH234_07245, cysK (NH234_08365).

[C5 isoprenoid biosynthesis, non-mevalonate pathway (module M00096, partly present)]
Step 1: D-Glyceraldehyde 3-phosphate + Pyruvate <=> 1-Deoxy-D-xylulose 5-phosphate. Pyruvate + D-Glyceraldehyde 3-phosphate <=> 1-Deoxy-D-xylulose 5-phosphate + CO2 (R05636, EC 2.2.1.7). Catalysed by 1-deoxy-D-xylulose-5-phosphate synthase: dxs (NH234_26410).
Step 2: 1-Deoxy-D-xylulose 5-phosphate <=> 2-C-Methyl-D-erythritol 4-phosphate. 2-C-Methyl-D-erythritol 4-phosphate + NADP+ <=> 1-Deoxy-D-xylulose 5-phosphate + NADPH + H+ (R05688, EC 1.1.1.267). Catalysed by 1-deoxy-D-xylulose-5-phosphate reductoisomerase: ispC (NH234_06550).
Step 3: 2-C-Methyl-D-erythritol 4-phosphate <=> 4-(Cytidine 5'-diphospho)-2-C-methyl-D-erythritol. 2-C-Methyl-D-erythritol 4-phosphate + CTP <=> 4-(Cytidine 5'-diphospho)-2-C-methyl-D-erythritol + Diphosphate (R05633, EC 2.7.7.60). Catalysed by 2-C-methyl-D-erythritol 4-phosphate cytidylyltransferase: ispD (NH234_06630).
Step 4: 4-(Cytidine 5'-diphospho)-2-C-methyl-D-erythritol <=> 2-Phospho-4-(cytidine 5'-diphospho)-2-C-methyl-D-erythritol. 4-(Cytidine 5'-diphospho)-2-C-methyl-D-erythritol + ATP <=> 2-Phospho-4-(cytidine 5'-diphospho)-2-C-methyl-D-erythritol + ADP (R05634, EC 2.7.1.148). Catalysed by 4-diphosphocytidyl-2-C-methyl-D-erythritol kinase: ispE (NH234_25035).
Step 5: 2-Phospho-4-(cytidine 5'-diphospho)-2-C-methyl-D-erythritol <=> 2-C-Methyl-D-erythritol 2,4-cyclodiphosphate. 2-Phospho-4-(cytidine 5'-diphospho)-2-C-methyl-D-erythritol <=> 2-C-Methyl-D-erythritol 2,4-cyclodiphosphate + CMP (R05637, EC 4.6.1.12). Catalysed by 2-C-methyl-D-erythritol 2,4-cyclodiphosphate synthase: ispF (NH234_06650).
Step 6: 2-C-Methyl-D-erythritol 2,4-cyclodiphosphate <=> 1-Hydroxy-2-methyl-2-butenyl 4-diphosphate. 2-C-Methyl-D-erythritol 2,4-cyclodiphosphate + 2 Reduced ferredoxin <=> 1-Hydroxy-2-methyl-2-butenyl 4-diphosphate + H2O + 2 Oxidized ferredoxin (R08689, EC 1.17.7.1). Catalysed by (E)-4-hydroxy-3-methylbut-2-enyl-diphosphate synthase: ispG (NH234_24270). Alternatively: 1-Hydroxy-2-methyl-2-butenyl 4-diphosphate + H2O + Oxidized flavodoxin <=> 2-C-Methyl-D-erythritol 2,4-cyclodiphosphate + Reduced flavodoxin (R10859, EC 1.17.7.3). Catalysed by (E)-4-hydroxy-3-methylbut-2-enyl-diphosphate synthase: ispG.
Step 7: 1-Hydroxy-2-methyl-2-butenyl 4-diphosphate <=> Isopentenyl diphosphate. 1-Hydroxy-2-methyl-2-butenyl 4-diphosphate + 2 Reduced ferredoxin + 2 H+ <=> Isopentenyl diphosphate + 2 Oxidized ferredoxin + H2O (R05884, EC 1.17.7.4). Catalysed by 4-hydroxy-3-methylbut-2-en-1-yl diphosphate reductase: ispH (NH234_25610).
Step 8: Isopentenyl diphosphate <=> Dimethylallyl diphosphate. Reaction R01123.

[Lysine biosynthesis, DAP aminotransferase pathway, aspartate => lysine (module M00527, partly present)]
Step 1: L-Aspartate <=> 4-Phospho-L-aspartate. Reaction R00480 (NH234_22610), as in step 1 of module M00018.
Step 2: 4-Phospho-L-aspartate <=> L-Aspartate 4-semialdehyde. Reaction R02291 (asd), as in step 2 of module M00018.
Step 3: L-Aspartate 4-semialdehyde <=> (2S,4S)-4-Hydroxy-2,3,4,5-tetrahydrodipicolinate. Reaction R10147.
Step 4: (2S,4S)-4-Hydroxy-2,3,4,5-tetrahydrodipicolinate <=> 2,3,4,5-Tetrahydrodipicolinate. 2,3,4,5-Tetrahydrodipicolinate + NAD+ + H2O <=> (2S,4S)-4-Hydroxy-2,3,4,5-tetrahydrodipicolinate + NADH + H+ (R04198, EC 1.17.1.8). Catalysed by 4-hydroxy-tetrahydrodipicolinate reductase: dapB (NH234_04755). Alternatively: 2,3,4,5-Tetrahydrodipicolinate + NADP+ + H2O <=> (2S,4S)-4-Hydroxy-2,3,4,5-tetrahydrodipicolinate + NADPH + H+ (R04199, EC 1.17.1.8). Catalysed by 4-hydroxy-tetrahydrodipicolinate reductase: dapB.
Step 5: 2,3,4,5-Tetrahydrodipicolinate <=> LL-2,6-Diaminoheptanedioate. Reaction R07613.
Step 6: LL-2,6-Diaminoheptanedioate <=> meso-2,6-Diaminoheptanedioate (R02735, EC 5.1.1.7). Catalysed by diaminopimelate epimerase: NH234_20050, dapF (NH234_28900).
Step 7: meso-2,6-Diaminoheptanedioate <=> L-Lysine. meso-2,6-Diaminoheptanedioate <=> L-Lysine + CO2 (R00451, EC 4.1.1.20). Catalysed by diaminopimelate decarboxylase: lysA (NH234_28895).

[Glyoxylate cycle (module M00012, partly present)]
Step 1: Acetyl-CoA + Oxaloacetate <=> Citrate. Citrate + CoA <=> Acetyl-CoA + H2O + Oxaloacetate (R00351, EC 2.3.3.1, 2.3.3.5). Catalysed by citrate synthase: gltA (NH234_09365); 2-methylcitrate synthase: prpC (NH234_10170).
Step 2: Citrate <=> cis-Aconitate. Citrate <=> cis-Aconitate + H2O (R01325, EC 4.2.1.3). Catalysed by aconitate hydratase 2 / 2-methylisocitrate dehydratase: acnB (NH234_18280); aconitate hydratase A / 2-methylisocitrate dehydratase: acnA (NH234_20570).
Step 3: cis-Aconitate <=> Isocitrate. Isocitrate <=> cis-Aconitate + H2O (R01900, EC 4.2.1.3). Catalysed by aconitate hydratase 2 / 2-methylisocitrate dehydratase: acnB; aconitate hydratase A / 2-methylisocitrate dehydratase: acnA.
Step 4: Isocitrate <=> Glyoxylate. Isocitrate <=> Succinate + Glyoxylate (R00479, EC 4.1.3.1). Catalysed by isocitrate/methylisocitrate lyase: aceA (NH234_19130).
Step 5: Acetyl-CoA + Glyoxylate <=> (S)-Malate. (S)-Malate + CoA <=> Acetyl-CoA + H2O + Glyoxylate (R00472, EC 2.3.3.9). Catalysed by malate synthase: NH234_27340.
Step 6: (S)-Malate <=> Oxaloacetate. Reaction R00342.

[Trehalose biosynthesis, D-glucose-1P => trehalose (module M00565, partly present)]
Step 1: D-Glucose 1-phosphate <=> ADP-glucose. Reaction R00948.
Step 2: ADP-glucose <=> Amylose. ADP-glucose + Amylose <=> ADP + Amylose (R02421, EC 2.4.1.21). Catalysed by starch synthase: glgA (NH234_16340).
